Path2Models BMID000000141754: Tyrosine metabolism
Organism: Aliivibrio salmonicida (strain LFI1238)
5 reactions and 7 genes.
The model assigns no subsystems; reactions are grouped by the KEGG pathway of their KEGG reaction, so a group may be only a fragment of its pathway. Arrows are two-way because the pipeline did not curate directions.

- 3,4-dihydroxyphenylethyleneglycol + NAD(+) <=> H(+) + NADH(2-) + 3,4-dihydroxymandelaldehyde in the intracellular. 3,4-dihydroxyphenylethyleneglycol:NAD+ oxidoreductase (EC 1.1.1.1), encoded by VSAL_I0746 or VSAL_I1788 or VSAL_I1855. KEGG R04880.
- 2-oxoglutarate + L-tyrosine zwitterion <=> 3-(4-hydroxyphenyl)pyruvate + L-glutamate in the intracellular. L-tyrosine:2-oxoglutarate aminotransferase (EC 2.6.1.1, 2.6.1.5, 2.6.1.57, 2.6.1.9), encoded by VSAL_II0789 or VSAL_I1135 or VSAL_I1687. KEGG R00734.
- H(+) + H2O + dioxygen + L-tyrosine zwitterion <=> H(+) + NH4(+) + 3-(4-hydroxyphenyl)pyruvate + hydrogen peroxide in the intracellular. L-Tyrosine:oxygen oxidoreductase (deaminating) (EC 1.4.3.2), encoded by VSAL_I1135 or VSAL_I1687 or VSAL_II0789. KEGG R00729.
- pyruvate + L-tyrosine zwitterion <=> 3-(4-hydroxyphenyl)pyruvate + L-alanine zwitterion in the intracellular. L-tyrosine:pyruvate aminotransferase (EC 2.6.1.58), encoded by VSAL_I1135 or VSAL_I1687 or VSAL_II0789. KEGG R09254.
- (3E)-5-oxopent-3-ene-1,2,5-tricarboxylate <=> 5-Carboxy-2-oxohept-3-enedioate in the intracellular. 5-Carboxymethyl-2-hydroxymuconate delta2,delta4-2-oxo,delta3-isomerase (EC 5.3.3.10), encoded by VSAL_I0284. KEGG R04379.

Genes: VSAL_I0746, VSAL_I1788, VSAL_I1855, VSAL_II0789, VSAL_I1135, VSAL_I1687, VSAL_I0284